output (mishakula-group/BioEMMA_article): lipoate salvage I
Organism: an organism or community that the file does not name
3 reactions and 1 gene.

- ATP + Lipoate → PPi + Lipoyl-AMP in the cytosol. ATP:lipoate adenylyltransferase (EC 6.3.1.20, 2.7.7.63), encoded by GJPNBCKF_02298.
- Apoprotein + Lipoyl-AMP → 2 H+ + AMP + Protein N6-(lipoyl)lysine in the cytosol. rxn07585 (EC 6.3.1.20, 2.7.7.63), encoded by GJPNBCKF_02298.
- ATP + (R)-Lipoic acid → PPi + Lipoyl-AMP in the cytosol. ATP:lipoate adenylyltransferase (EC 6.3.1.20, 2.7.7.63), encoded by GJPNBCKF_02298.